Terpenoid backbone biosynthesis in Streptococcus mutans TCI 86
Subsystem of AGORA2 Streptococcus mutans TCI 86, a genome-scale metabolic model of Streptococcus mutans TCI 86, version 2.01. It holds 6 reactions and 3 genes.

1. 4-(cytidine 5-diphospho)-2-C-methyl-D-erythritol kinase (CDPMEK), EC 2.7.1.148
   4-(cytidine 5-diphospho)-2-C-methyl-D-erythritol + ATP → 2-phospho-4-(cytidine 5-diphospho)-2-C-methyl-D-erythritol + ADP + proton  (cytosol)
   Genes: K5I_RS0108590

2. Hexaprenyl-pyrophosphate-synthase (IPFPHS), EC 2.5.1.83
   Farnesyl diphosphate + 3 Isopentenyl diphosphate → all-trans-Hexaprenyl diphosphate + 3 Diphosphate  (cytosol)

3. trans-hexaprenyltranstransferase (HEXTT), EC 2.5.1.30
   all-trans-Hexaprenyl diphosphate + Isopentenyl diphosphate → all-trans-Heptaprenyl diphosphate + Diphosphate  (cytosol)

4. all-trans-Heptaprenyltransferase (HETT), EC 2.5.1.90
   all-trans-Heptaprenyl diphosphate + Isopentenyl diphosphate → all-trans-Octaprenyl diphosphate + Diphosphate  (cytosol)

5. dimethylallyl-diphosphate:leachianone-G 2-dimethylallyltransferase (LCNGDMAT)
   Dimethylallyl diphosphate + Leachianone G ⇌ Diphosphate + Sophoraflavanone G  (cytosol)
   Genes: K5I_RS0106380

6. S-prenyl-L-cysteine:oxygen oxidoreductase (PCYSOR)
   Water + O2 + Prenyl-L-cysteine → L-cysteine + Hydrogen peroxide + Prenal  (cytosol)
   Genes: WP_002268584.1

Genes: K5I_RS0108590, K5I_RS0106380, WP_002268584.1